glucosylglycerol biosynthesis in an organism or community that the file does not name
Subsystem of output_orthofinder_from_ec042 (PaulineGHG/aucomana), a genome-scale metabolic model of an organism or community that the file does not name. It holds 3 reactions and 3 genes.

1. glucose-1-phosphate adenylyltransferase
   H+ + ATP + α-D-glucopyranose 1-phosphate => ADP-α-D-glucose + diphosphate  (cytosol)
   Genes: SF3453

2. glycerol-3-phosphate dehydrogenase
   glycerone phosphate + NAD(P)H + H+ => sn-glycerol 3-phosphate + NAD(P)+  (cytosol)
   Genes: SF3647

3. phosphoglucomutase
   α-D-glucopyranose 1-phosphate <=> D-glucopyranose 6-phosphate  (cytosol)
   Genes: SF0605